# Cardiolipin Biosynthesis CL(15:0/18:0/i-18:0/25:0) (PW223550)

Organism: Homo sapiens
Category: Metabolic

## Summary
Cardiolipin (CL) is an important component of the inner mitochondrial membrane where it constitutes about 20% of the total lipid composition. It is essential for the optimal function of numerous enzymes that are involved in mitochondrial energy metabolism (Wikipedia). Cardiolipin biosynthesis occurs mainly in the mitochondria, but there also exists an alternative synthesis route for CDP-diacylglycerol that takes place in the endoplasmic reticulum. This second route may supplement this pathway. All membrane-localized enzymes are coloured dark green in the image. First, dihydroxyacetone phosphate (or glycerone phosphate) from glycolysis is used by the cytosolic enzyme glycerol-3-phosphate dehydrogenase [NAD(+)] to synthesize sn-glycerol 3-phosphate. Second, the mitochondrial outer membrane enzyme glycerol-3-phosphate acyltransferase esterifies an acyl-group to the sn-1 position of sn-glycerol 3-phosphate to form 1-acyl-sn-glycerol 3-phosphate (lysophosphatidic acid or LPA). Third, the enzyme 1-acyl-sn-glycerol-3-phosphate acyltransferase converts LPA into phosphatidic acid (PA or 1,2-diacyl-sn-glycerol 3-phosphate) by esterifying an acyl-group to the sn-2 position of the glycerol backbone. PA is then transferred to the inner mitochondrial membrane to continue cardiolipin synthesis. Fourth, magnesium-dependent phosphatidate cytidylyltransferase catalyzes the conversion of PA into CDP-diacylglycerol. Fifth, CDP-diacylglycerol--glycerol-3-phosphate 3-phosphatidyltransferase synthesizes phosphatidylglycerophosphate (PGP). Sixth, phosphatidylglycerophosphatase and protein-tyrosine phosphatase dephosphorylates PGP to form phosphatidylglycerol (PG). Last, cardiolipin synthase catalyzes the synthesis of cardiolipin by transferring a phosphatidyl group from a second CDP-diacylglycerol to PG. It requires a divalent metal cation cofactor.

## Proteins
Glycerol-3-phosphate dehydrogenase [NAD(+)], cytoplasmic (GPD1, P21695); 1-Acyl-sn-glycerol-3-phosphate acyltransferase epsilon (AGPAT5, Q9NUQ2); Phosphatidate cytidylyltransferase 2 (CDS2, O95674); CDP-diacylglycerol--glycerol-3-phosphate 3-phosphatidyltransferase, mitochondrial (PGS1, Q32NB8); Phosphatidylglycerophosphatase and protein-tyrosine phosphatase 1 (PTPMT1, Q8WUK0); Cardiolipin synthase (CRLS1, Q9UJA2); Glycerol-3-phosphate acyltransferase

## Genes in the diagram
GPAM

## Metabolites
CDP-DG(15:0/15:0); Coenzyme A; Cytidine monophosphate; Cytidine triphosphate; Dihydroxyacetone phosphate; Glycerol 3-phosphate; Hydrogen Ion; LysoPA(15:0/0:0); NAD; NADH; Oleoyl-CoA; PA(15:0/15:0); PG(16:0/16:0); PGP(15:0/15:0); Phosphate; Pyrophosphate; Tetradecanoyl-CoA ; Water

## Reactions among these elements
1. Dihydroxyacetone phosphate + NADH => Glycerol 3-phosphate + NAD; catalysed by Glycerol-3-phosphate dehydrogenase [NAD(+)], cytoplasmic (GPD1)
2. CDP-DG(15:0/15:0) + Glycerol 3-phosphate => PGP(15:0/15:0) + Cytidine monophosphate; catalysed by CDP-diacylglycerol--glycerol-3-phosphate 3-phosphatidyltransferase, mitochondrial

## References
PMID 16678169, PMID 21173190, PMID 22409430, PMID 18238778, PMID 16460752